Pyrimidine metabolism in an organism or community that the file does not name
Subsystem of outputA (diCenzo-GC/Tn-Core), a genome-scale metabolic model of an organism or community that the file does not name. It holds 43 reactions and 36 genes.
The model file names no subsystems; reactions are grouped by the subsystem or pathway that their identifiers have in BiGG, VMH, KEGG or MetaCyc, so a group may be only a fragment of its pathway.

- NADP + Hydrouracil <-> H+ + NADPH + Uracil in the cytosol. 5,6-Dihydrouracil:NADP+ oxidoreductase (EC 1.3.1.2), encoded by smc01815.
- PPi + UMP <-> Uracil + PRPP in the cytosol. UMP:pyrophosphate phosphoribosyltransferase (EC 2.4.2.9), encoded by smc04121.
- H+ + Phosphate + Deoxyuridine <-> deoxyribose-1-phosphate + Uracil in the cytosol. deoxyuridine:orthophosphate 2-deoxy-D-ribosyltransferase (EC 2.4.2.1, 2.4.2.23, 2.4.2.3), encoded by smc00850 or smc04123.
- H+ + Phosphate + Thymidine <-> deoxyribose-1-phosphate + Thymine in the cytosol. Thymidine:orthophosphate deoxyribosyltransferase (EC 2.4.2.2, 2.4.2.4), encoded by smc04122.
- NADP + Dihydrothymine <-> H+ + NADPH + Thymine in the cytosol. 5,6-Dihydrothymine:NADP+ oxidoreductase (EC 1.3.1.2), encoded by smc01815.
- PRPP + Orotate -> PPi + Orotidylic acid in the cytosol. Orotidine-5'-phosphate:pyrophosphate phosphoribosyltransferase (EC 2.4.2.10), encoded by smc02165.
- H+ + Orotidylic acid -> CO2 + UMP in the cytosol. Orotidine-5'-phosphate carboxy-lyase (EC 4.1.1.23), encoded by smc00412.
- ATP + UMP <-> ADP + UDP in the cytosol. ATP:nucleoside-phosphate phosphotransferase (EC 2.7.4.14, 2.7.4.22, 2.7.4.4), encoded by smc02099.
- H+ + H2O + Cytosine -> NH3 + Uracil in the cytosol. Cytosine aminohydrolase (EC 3.5.4.1), encoded by smc02420 or smb20128 or sma2371.
- ATP + UDP <-> ADP + UTP in the cytosol. ATP:nucleoside-diphosphate phosphatransferase (EC 2.7.4.6), encoded by smc00595.
- ATP + NH3 + UTP <-> 2 H+ + ADP + Phosphate + CTP in the cytosol. UTP:ammonia ligase(ADP-forming) (EC 6.3.4.2), encoded by smc01025.
- ATP + CDP <-> ADP + CTP in the cytosol. ATP:nucleoside-diphosphate phosphatransferase (EC 2.7.4.6), encoded by smc00595.
- H+ + H2O + CTP -> NH3 + UTP in the cytosol. CTP aminohydrolase (EC 3.5.4.13), encoded by smc02218.
- ATP + H2O + L-Glutamine + UTP -> 2 H+ + ADP + Phosphate + L-Glutamate + CTP in the cytosol. UTP:ammonia ligase(ADP-forming) (EC 6.3.4.2), encoded by smc01025.
- H2O + Hydrouracil -> H+ + 3-Ureidopropanoate in the cytosol. 5,6-Dihydrouracil amidohydrolase (EC 3.5.2.2), encoded by smc01821.
- 2 H+ + H2O + 3-Ureidopropanoate -> CO2 + NH3 + beta-Alanine in the cytosol. N-Carbamoyl-beta-alanine amidohydrolase (EC 3.5.1.6), encoded by smc01820.
- ATP + dCMP <-> ADP + dCDP in the cytosol. ATP:CMP phosphotransferase (EC 2.7.4.14, 2.7.4.25), encoded by smc00334.
- ATP + dCDP <-> ADP + dCTP in the cytosol. ATP:nucleoside-diphosphate phosphatransferase (EC 2.7.4.6), encoded by smc00595.
- H+ + H2O + dCTP <-> NH3 + dUTP in the cytosol. dCTP aminohydrolase (EC 3.5.4.13), encoded by smc02218.
- ATP + dUDP <-> ADP + dUTP in the cytosol. ATP:nucleoside-diphosphate phosphatransferase (EC 2.7.4.6), encoded by smc00595.
- H2O + dUTP -> PPi + dUMP in the cytosol. dUTP nucleotidohydrolase (EC 3.6.1.19, 3.6.1.23), encoded by smc00461 or smc01051.
- ATP + Deoxyuridine <-> ADP + dUMP in the cytosol. ATP:deoxyuridine 5'-phosphotransferase (EC 2.7.1.21), encoded by smc02736.
- dUMP + 5-10-Methylenetetrahydrofolate -> dTMP + Dihydrofolate in the cytosol. 5,10-Methylenetetrahydrofolate:dUMP C-methyltransferase (EC 2.1.1.45), encoded by smc01444.
- ATP + Thymidine <-> ADP + dTMP in the cytosol. ATP:thymidine 5'-phosphotransferase (EC 2.7.1.21), encoded by smc02736.
- ATP + dTMP <-> ADP + dTDP in the cytosol. ATP:dTMP phosphotransferase (EC 2.7.4.12, 2.7.4.13, 2.7.4.9), encoded by smc01189.
- ATP + dTDP <-> ADP + TTP in the cytosol. ATP:nucleoside-diphosphate phosphatransferase (EC 2.7.4.6), encoded by smc00595.
- H2O + dTMP -> H+ + Phosphate + Thymidine in the cytosol. Thymidylate 5'-phosphohydrolase (EC 3.1.3.35, 3.1.3.5), encoded by smc04018.
- H2O + dUMP -> H+ + Phosphate + Deoxyuridine in the cytosol. 5'-nucleotidase (dUMP) (EC 3.1.3.5), encoded by smc04018 or smc02063.
- ATP + dUMP <-> ADP + dUDP in the cytosol. ATP:dTMP phosphotransferase (EC 2.7.4.4, 2.7.4.9), encoded by smc02099.
- O2 + S-Dihydroorotate -> H2O2 + Orotate in the cytosol. (S)-Dihydroorotate:oxygen oxidoreductase (EC 1.3.3.1, 1.3.98.1), encoded by smc02245.
- H2O + CMP -> H+ + Phosphate + Cytidine in the cytosol. Cytidine-5'-monophosphate phosphohydrolase (EC 3.1.3.5, 3.1.3.91), encoded by smc04018.
- Cytidine + ITP <-> CMP + IDP in the cytosol. ITP:cytidine 5'-phosphotransferase (EC 2.7.1.48), encoded by smc00334.
- ATP + CMP <-> ADP + CDP in the cytosol. ATP:CMP phosphotransferase (EC 2.7.4.14, 2.7.4.25), encoded by smc00334.
- trdrd + CDP -> H2O + trdox + dCDP in the cytosol. Ribonucleotide reductase: CDP (EC 1.17.4.1), encoded by smc01237.
- H+ + trdox + NADPH <-> trdrd + NADP in the cytosol. TRDR (EC 1.6.4.5, 1.8.1.9), encoded by smc01224 or sma1890 or smc01159.
- trdrd + UDP -> H2O + trdox + dUDP in the cytosol. Ribonucleotide reductase: UDP (EC 1.17.4.1), encoded by smc01237.
- H2O + dCMP -> H+ + Phosphate + Deoxycytidine in the cytosol. 2'-Deoxycytidine 5'-monophosphate phosphohydrolase (EC 3.1.3.-, 3.1.3.5), encoded by smc04018.
- H+ + H2O + Deoxycytidine -> NH3 + Deoxyuridine in the cytosol. Deoxycytidine aminohydrolase (EC 3.5.4.14, 3.5.4.5), encoded by smc04124.
- H2O + S-Dihydroorotate <-> H+ + N-Carbamoyl-L-aspartate in the cytosol. (S)-Dihydroorotate amidohydrolase (EC 3.5.2.3), encoded by smc01361 or smc02166.
- 2 ATP + H2O + H2CO3 + L-Glutamine -> H+ + 2 ADP + Phosphate + L-Glutamate + Carbamoylphosphate in the cytosol. Carbon-dioxide:L-glutamine amido-ligase (ADP-forming, (EC 6.3.5.5), encoded by smc01569 and (smb21227 or smc01215).
- L-Aspartate + Carbamoylphosphate -> 2 H+ + Phosphate + N-Carbamoyl-L-aspartate in the cytosol. Carbamoyl-phosphate:L-aspartate carbamoyltransferase (EC 2.1.3.2), encoded by smc01360.
- H2O + Dihydrothymine -> H+ + 3-Ureidoisobutyrate in the cytosol. 5,6-Dihydrothymine amidohydrolase (EC 3.5.2.2), encoded by smc01821.
- 2 H+ + H2O + 3-Ureidoisobutyrate -> CO2 + NH3 + 3-Aminoisobutanoate in the cytosol. 3-Ureidoisobutyrate amidohydrolase (EC 3.5.1.6), encoded by smc01820.

Genes: smc00595, smc01360, smc02736, smc01815, smc00412, smc02420, smb20128, sma2371, smc01821, smc00461, smc01051, smc00334, smc01025, smc04121, smc02245, smc04018, smc01189, smc01444, smc01361, smc02166, smc04124, smc04122, smc02218, smc01820, smc02063, smc01569, smb21227, smc01215, smc02099, smc01224, sma1890, smc01159, smc02165, smc00850, smc04123, smc01237